Glyoxylate and dicarboxylate metabolism in Arenibacter algicola
Subsystem of KBase model GCF_002234495.1, a genome-scale metabolic model of Arenibacter algicola. It holds 7 reactions and 14 genes.
The model file names no subsystems; reactions are grouped by the subsystem or pathway that their identifiers have in BiGG, VMH, KEGG or MetaCyc, so a group may be only a fragment of its pathway.

1. hydroxypyruvate aldose-ketose-isomerase (rxn01015_c0), EC 5.3.1.22
   Hydroxypyruvate <=> Tartronate semialdehyde  (cytosol)
   Genes: AREALGSMS7_RS13635 and AREALGSMS7_RS07645

2. hydrogen-peroxide:hydrogen-peroxide oxidoreductase (rxn00006_c0), EC 1.11.1.21, 1.11.1.6
   2 H2O2 => 2 H2O + O2  (cytosol)
   Genes: AREALGSMS7_RS15410

3. 4-hydroxy-2-oxoglutarate glyoxylate-lyase (pyruvate-forming) (rxn00328_c0), EC 4.1.3.16, 4.1.3.42
   4-Hydroxy-2-oxoglutarate <=> Pyruvate + Glyoxalate  (cytosol)
   Genes: AREALGSMS7_RS09860 and AREALGSMS7_RS00965

4. aldehyde dehydrogenase (glyoxylate, NAD) (rxn05734_c0)
   H2O + NAD + Glyoxalate <=> NADH + 2 H+ + Oxalate  (cytosol)
   Genes: AREALGSMS7_RS15660 and AREALGSMS7_RS02815 and AREALGSMS7_RS04285 and AREALGSMS7_RS10090

5. 10-Formyltetrahydrofolate amidohydrolase (rxn00691_c0), EC 3.5.1.10
   H2O + 10-Formyltetrahydrofolate => Formate + H+ + Tetrahydrofolate  (cytosol)
   Genes: AREALGSMS7_RS23625

6. Formate:NAD+ oxidoreductase (rxn00371_c0), EC 1.17.1.9, 1.2.1.2
   NAD + Formate => NADH + CO2  (cytosol)
   Genes: AREALGSMS7_RS22810 or AREALGSMS7_RS22800

7. L-Glutamate:ferredoxin oxidoreductase (transaminating) (rxn12822_c0), EC 1.4.7.1
   2 L-Glutamate + 2 Oxidizedferredoxin <=> 2-Oxoglutarate + L-Glutamine + 2 H+ + 2 Reducedferredoxin  (cytosol)
   Genes: AREALGSMS7_RS14960 and AREALGSMS7_RS19030